Phenylalanine metabolism in an organism or community that the file does not name
Subsystem of target_model_temp_malcoa (kaist-sbml/gem), a genome-scale metabolic model of an organism or community that the file does not name. It holds 4 reactions and 10 genes.

1. succinyl-CoA:acetyl-CoA C-acyltransferase; (R00829)
   CoA + 3-Oxoadipyl-CoA <-> Acetyl-CoA + Succinyl-CoA  (cytoplasm)
   Genes: SVEN_RS09860

2. 2-phenylacetamide amidohydrolase (R02540)
   H2O + 2-phenylacetamide <-> Ammonium + Phenylacetic acid  (cytoplasm)
   Genes: SVEN_RS28565

3. (3S)-3-hydroxyacyl-CoA hydro-lyase (R06942)
   5-Carboxy-2-pentenoyl-CoA + H2O <-> (3S)-3-Hydroxyadipyl-CoA  (cytoplasm)
   Genes: SVEN_RS28785 or SVEN_RS02310 or SVEN_RS27670 or SVEN_RS15340 or SVEN_RS08145 or SVEN_RS01330 or SVEN_RS00115

4. L-phenylalanine carboxy-lyase (phenylethylamine-forming) (R00699)
   H+ + L-Phenylalanine <-> phenylethylamine + CO2  (cytoplasm)
   Genes: SVEN_RS03080

Genes: SVEN_RS09860, SVEN_RS28565, SVEN_RS28785, SVEN_RS02310, SVEN_RS27670, SVEN_RS15340, SVEN_RS08145, SVEN_RS01330, SVEN_RS00115, SVEN_RS03080